genome6 (anttonalberdi/metadeep): L-histidine biosynthesis
Organism: an organism or community that the file does not name
8 reactions and 5 genes.
The model file names no subsystems; reactions are grouped by the subsystem or pathway that their identifiers have in BiGG, VMH, KEGG or MetaCyc, so a group may be only a fragment of its pathway.

1. phosphoribosyl-ATP pyrophosphatase (HISTPRATPHYD-RXN)
   1-(5-phospho-β-D-ribosyl)-ATP + H2O => 1-(5-phospho-β-D-ribosyl)-AMP + diphosphate + H+  (cytosol)
   Genes: NODE_12_length_154664_cov_30.010459_82

2. phosphoribosyl-AMP cyclohydrolase (HISTCYCLOHYD-RXN)
   1-(5-phospho-β-D-ribosyl)-AMP + H2O <=> 1-(5-phospho-β-D-ribosyl)-5-[(5-phosphoribosylamino)methylideneamino]imidazole-4-carboxamide  (cytosol)
   Genes: NODE_12_length_154664_cov_30.010459_82

3. imidazoleglycerol-phosphate dehydratase (IMIDPHOSDEHYD-RXN)
   D-erythro-1-(imidazol-4-yl)-glycerol 3-phosphate <=> 3-(imidazol-4-yl)-2-oxopropyl phosphate + H2O  (cytosol)
   Genes: NODE_12_length_154664_cov_30.010459_81

4. histidinol-phosphate aminotransferase (HISTAMINOTRANS-RXN)
   L-histidinol phosphate + 2-oxoglutarate <=> 3-(imidazol-4-yl)-2-oxopropyl phosphate + L-glutamate  (cytosol)
   Genes: NODE_2178_length_12780_cov_33.138075_1

5. ATP phosphoribosyltransferase (ATPPHOSPHORIBOSYLTRANS-RXN)
   1-(5-phospho-β-D-ribosyl)-ATP + diphosphate <=> ATP + 5-phospho-α-D-ribose 1-diphosphate  (cytosol)
   Genes: NODE_12_length_154664_cov_30.010459_79

6. histidinol-phosphatase (HISTIDPHOS-RXN)
   L-histidinol phosphate + H2O => histidinol + phosphate  (cytosol)
   Genes: NODE_191_length_71098_cov_32.988064_9

7. L-Histidinol:NAD+ oxidoreductase (HISTOLDEHYD-RXN)
   histidinol + NAD+ <=> H+ + histidinal + NADH  (cytosol)

8. L-Histidinal:NAD+ oxidoreductase (HISTALDEHYD-RXN)
   histidinal + NAD+ + H2O => 2 H+ + L-histidine + NADH  (cytosol)